A KEGG organism pathway
Organism: Burkholderia thailandensis 2003015869 (Prokaryotes > Bacteria > Betaproteobacteria > Burkholderia)
Derived from the reference map by orthology, which does not show that the pathway is active here.

Reaction sequence 1
1) Nitrate => Nitrite. Nitrite + Acceptor + H2O <=> Nitrate + Reduced acceptor (R00798, EC 1.7.99.-). Catalysed by nitrate reductase / nitrite oxidoreductase, alpha subunit: narZ (DR62_3355), narZ (DR62_3718); nitrate reductase / nitrite oxidoreductase, beta subunit: narH (DR62_3356), narH (DR62_3717); assimilatory nitrate reductase catalytic subunit: DR62_1657; nitrate reductase gamma subunit: DR62_3358, DR62_3715. Alternatively: Nitrate + Hydroquinone <=> Nitrite + Quinone + H2O (R09497, EC 1.7.5.1). Catalysed by nitrate reductase / nitrite oxidoreductase, alpha subunit: narZ; nitrate reductase / nitrite oxidoreductase, beta subunit: narH; nitrate reductase gamma subunit: DR62_3358, DR62_3715.
2) Nitrite => Ammonia. Ammonia + 3 NAD+ + 2 H2O <=> Nitrite + 3 NADH + 3 H+ (R00787, EC 1.7.1.15, 1.7.1.4). Catalysed by nitrite reductase (NADH) large subunit: DR62_3802; nitrite reductase (NADH) small subunit: DR62_3801; nitrite reductase [NAD(P)H] small subunit: DR62_1658; nitrite reductase [NAD(P)H] large subunit: DR62_1659.

Reaction sequence 2
1) Nitrate => Nitrite. Reaction R00798 (narZ, narH, DR62_1657, DR62_3358, DR62_3715), as in step 1 of reaction sequence 1.
2) Nitrite => Nitric oxide. Nitric oxide + H2O + Ferricytochrome c <=> Nitrite + Ferrocytochrome c + H+ (R00783, EC 1.7.2.1). Catalysed by nitrite reductase (NO-forming): DR62_3420, DR62_3970. Alternatively: Nitric oxide + H2O + Oxidized azurin <=> Nitrite + Reduced azurin + H+ (R00785, EC 1.7.2.1). Catalysed by nitrite reductase (NO-forming): DR62_3420, DR62_3970.
3) Nitric oxide => Nitrous oxide. 2 Nitric oxide + 2 Ferrocytochrome c + 2 H+ <=> Nitrous oxide + 2 Ferricytochrome c + H2O (R00294, EC 1.7.2.5). Catalysed by nitric oxide reductase subunit B: DR62_3969, DR62_40.
4) Nitrous oxide => Nitrogen. Nitrogen + 2 Ferricytochrome c + H2O <=> Nitrous oxide + 2 Ferrocytochrome c + 2 H+ (R02804, EC 1.7.2.4). Catalysed by nitrous-oxide reductase: DR62_2911.

The pathway described above: Nitrogen cycle - Burkholderia thailandensis 2003015869
KEGG pathway btha01310
Class: Pathway map

This map is essentially the same as map00910 Nitrogen metabolism, but an emphasis here is how chemical compounds are transformed as a biogeochemical cycle and how different microorganisms are involved in specific transformation processes represented by KEGG module M numbers. They include: nitrogen fixation of converting atmospheric nitrogen to ammonia by diazotrophs, such as Rhizobium and Klebsiella, nitrification or oxidation of ammonia to nitrite and nitrate by denitrifying bacteria, such as Nitrosospira, denitrification or reduction of nitrate ultimately to molecular nitrogen by denitrifying bacteria, such as Pseudomonas, dissimilatory nitrate reduction from nitrate to ammonia by many bacteria including Enterobacteria, and annamox or anaerobic ammonium oxidation for conversion of nitrite and ammonium ion directly to molecular nitrogen by certain Planctomycetota. In the nitrogen cycle, eukaryotes are involved only in the energy-consuming assimilatory nitrate reduction. More details of organism groups responsible for each transformation step can be viewed from Taxonomy mapping.

Modules complete in this genome
Assimilatory nitrate reduction, nitrate => ammonia (M00531)
Dissimilatory nitrate reduction, nitrate => ammonia (M00530)
